AGORA2 Streptococcus mutans GS 5: Glycerophospholipid metabolism
Organism: Streptococcus mutans GS 5
130 reactions and 35 genes.

1. 14-methyl-hexa-decanoyl-ACP[acyl-carrier-protein] transferase (AIHPDCOATA), EC 2.3.1.180
   14-methyl-hexa-decanoyl-ACP + CoA <-> acyl carrier protein + fa12coa,Anteiso-C17:0 CoA Anteisoheptadecanoyl-CoA  (cytosol)
   Genes: SMUGS5_RS06030 or SMUGS5_RS07855 or WP_002268090.1
   MetaNetX MNXR53361

2. 2-methylbutanoyl-CoA[acyl-carrier-protein] transferase (2MBCOATA), EC 2.3.1.180
   2-methylbutanoyl-CoA(4-) + acyl carrier protein <-> 2-methylbutanoyl-ACP,2-methylbutyryl-ACP + CoA  (cytosol)
   Genes: SMUGS5_RS07855 or SMUGS5_RS06030 or WP_002268090.1
   MetaNetX MNXR53357

3. 12-methyl-tetra-decanoyl-ACP[acyl-carrier-protein] transferase (AIPDCOATA), EC 2.3.1.180
   12-methyl-tetra-decanoyl-ACP + CoA <-> acyl carrier protein + fa4coa,Anteiso-C15:0 CoA Anteisopentadecanoyl-CoA  (cytosol)
   Genes: SMUGS5_RS07855 or SMUGS5_RS06030 or WP_002268090.1
   MetaNetX MNXR53360

4. 2-methylpropionyl-CoA[acyl-carrier-protein] transferase (IBCOATA), EC 2.3.1.180
   acyl carrier protein + isobutyryl-CoA(4-) <-> 2-methylpropionyl-ACP,isobutyryl-ACP + CoA  (cytosol)
   Genes: WP_002268090.1 or SMUGS5_RS07855 or SMUGS5_RS06030
   MetaNetX MNXR53359

5. 14-methyl-pentadecanoyl-ACP[acyl-carrier-protein] transferase (IHDCOATA), EC 2.3.1.180
   14-methyl-pentadecanoyl-ACP + CoA <-> acyl carrier protein + fa6coa,Iso-C16:0 CoA Isohexadecanoyl-CoA  (cytosol)
   Genes: WP_002268090.1 or SMUGS5_RS06030 or SMUGS5_RS07855
   MetaNetX MNXR53365

6. 15-methyl-hexa-decanoyl-ACP[acyl-carrier-protein] transferase (IHPDCOATA), EC 2.3.1.180
   15-methyl-hexa-decanoyl-ACP + CoA <-> acyl carrier protein + fa11coa, Iso-C17:0 CoA Isoheptadecanoyl-CoA  (cytosol)
   Genes: SMUGS5_RS07855 or SMUGS5_RS06030 or WP_002268090.1
   MetaNetX MNXR53363

7. 13-methyl-tetra-decanoyl-ACP[acyl-carrier-protein] transferase (IPDCOATA), EC 2.3.1.180
   13-methyl-tetra-decanoyl-ACP + CoA <-> acyl carrier protein + fa3coa,Iso-C15:0 CoA Isopentadecanoyl-CoA  (cytosol)
   Genes: WP_002268090.1 or SMUGS5_RS07855 or SMUGS5_RS06030
   MetaNetX MNXR53362

8. 12-methyl-tridecanoyl-ACP[acyl-carrier-protein] transferase (ITDCOATA), EC 2.3.1.180
   12-methyl-tridecanoyl-ACP + CoA <-> acyl carrier protein + fa1coa,Iso-C14:0 CoA Isotetradecanoyl-CoA  (cytosol)
   Genes: WP_002268090.1 or SMUGS5_RS06030 or SMUGS5_RS07855
   MetaNetX MNXR53364

9. 3-methylbutanoyl-CoA[acyl-carrier-protein] transferase (IVCOATA), EC 2.3.1.180
   acyl carrier protein + Isovaleryl-CoA <-> 3-methylbutanoyl-ACP,isovaleryl-ACP + CoA  (cytosol)
   Genes: WP_002268090.1 or SMUGS5_RS06030 or SMUGS5_RS07855
   MetaNetX MNXR53358

10. hexadecanoyl-ACP[acyl-carrier-protein] transferase (PMTCOATA), EC 2.3.1.180
   CoA + Palmitoyl-ACP (n-C16:0ACP) <-> acyl carrier protein + Palmitoyl-CoA (n-C16:0CoA)  (cytosol)
   Genes: WP_002268090.1 or SMUGS5_RS06030 or SMUGS5_RS07855
   MetaNetX MNXR78083

11. stearyl-ACP[acyl-carrier-protein] transferase (STCOATA), EC 2.3.1.180
   CoA + Octadecanoyl-ACP (n-C18:0ACP) <-> acyl carrier protein + Stearoyl-CoA (n-C18:0CoA)  (cytosol)
   Genes: WP_002268090.1 or SMUGS5_RS06030 or SMUGS5_RS07855
   MetaNetX MNXR53368

12. tetradecanoyl-ACP[acyl-carrier-protein] transferase (TDCOATA), EC 2.3.1.180
   CoA + Myristoyl-ACP (n-C14:0ACP) <-> acyl carrier protein + Tetradecanoyl-CoA (n-C14:0CoA)  (cytosol)
   Genes: WP_002268090.1 or SMUGS5_RS07855 or SMUGS5_RS06030
   MetaNetX MNXR53366

13. myristoyl-1-acylglycerol-3-phosphate O-acyltransferase (ACOAAGPAT140), EC 2.3.1.51
   1-tetradecanoyl-sn-glycerol 3-phosphate + Tetradecanoyl-CoA (n-C14:0CoA) -> CoA + 1,2-ditetradecanoyl-sn-glycerol 3-phosphate  (cytosol)
   Genes: WP_002261917.1 or SMUGS5_RS02820
   MetaNetX MNXR94333

14. CDP-diacylglycerol synthetase (n-C14:0) (DASYN140), EC 2.7.7.41
   CTP + H+ + 1,2-ditetradecanoyl-sn-glycerol 3-phosphate -> CDP-1,2-ditetradecanoylglycerol + Diphosphate  (cytosol)
   Genes: WP_014835027.1 or SMUGS5_RS08135
   MetaNetX MNXR82152

15. Phosphatidylglycerol synthase (n-C14:0) (PGSA140), EC 2.7.8.5
   CDP-1,2-ditetradecanoylglycerol + Glycerol 3-phosphate -> CMP + H+ + Phosphatidylglycerophosphate (ditetradecanoyl, n-C14:0)  (cytosol)
   Genes: SMUGS5_RS09730 or WP_002262451.1
   MetaNetX MNXR69693

16. phosphatidylglycerol phosphate phosphatase (n-C14:0) (PGPP140), EC 3.1.3.27
   H2O + Phosphatidylglycerophosphate (ditetradecanoyl, n-C14:0) -> Phosphatidylglycerol (ditetradecanoyl, n-C14:0) + phosphate  (cytosol)
   Genes: SMUGS5_RS04040
   MetaNetX MNXR94243

17. myristoyl-cardiolipin synthase (CLPNS140), EC 2.7.8.-
   2 Phosphatidylglycerol (ditetradecanoyl, n-C14:0) <-> cardiolipin (tetratetradecanoyl, n-C14:0) + Glycerol  (cytosol)
   Genes: SMUGS5_RS04435
   MetaNetX MNXR94338

18. palmitoyl-cardiolipin synthase (CLPNS160), EC 2.7.8.-
   2 Phosphatidylglycerol (dihexadecanoyl, n-C16:0) <-> cardiolipin (tetrahexadecanoyl, n-C16:0) + Glycerol  (cytosol)
   Genes: SMUGS5_RS04435
   MetaNetX MNXR80553

19. stearoyl-cardiolipin synthase (CLPNS180), EC 2.7.8.-
   2 Phosphatidylglycerol (dioctadecanoyl, n-C18:0) <-> cardiolipin (tetraoctadecanoyl, n-C18:0) + Glycerol  (cytosol)
   Genes: SMUGS5_RS04435
   MetaNetX MNXR80555

20. anteisopentadecanoyl-cardiolipin synthase (CLPNSAI15), EC 2.7.8.-
   2 Phosphatidylglycerol (12-methyl-tetradecanoyl, anteiso-C15) <-> cardiolipin (12-methyl-tetradecanoyl, anteiso-C15) + Glycerol  (cytosol)
   Genes: SMUGS5_RS04435
   MetaNetX MNXR80560

21. anteisoheptadecanoyl-cardiolipin synthase (CLPNSAI17), EC 2.7.8.-
   2 Phosphatidylglycerol (14-methyl-hexadecanoyl, anteiso-C17) <-> cardiolipin (14-methyl-hexadecanoyl, anteiso-C17) + Glycerol  (cytosol)
   Genes: SMUGS5_RS04435
   MetaNetX MNXR80557

22. isotetradecanoyl-cardiolipin synthase (CLPNSI14), EC 2.7.8.-
   2 Phosphatidylglycerol (12-methyltridecanoyl, iso-C14) <-> cardiolipin (12-methyl-tridecanoyl, iso-C14) + Glycerol  (cytosol)
   Genes: SMUGS5_RS04435
   MetaNetX MNXR80558

23. isopentadecanoyl-cardiolipin synthase (CLPNSI15), EC 2.7.8.-
   2 Phosphatidylglycerol (13-methyltetradecanoyl, iso-C15) <-> cardiolipin (13-methyl-tetradecanoyl, iso-C15) + Glycerol  (cytosol)
   Genes: SMUGS5_RS04435
   MetaNetX MNXR80559

24. isohexadecanoyl-cardiolipin synthase (CLPNSI16), EC 2.7.8.-
   2 Phosphatidylglycerol (14-methylpentadecanoyl, iso-C16) <-> cardiolipin (14-methyl-pentadecanoyl, iso-C16) + Glycerol  (cytosol)
   Genes: SMUGS5_RS04435
   MetaNetX MNXR80561

25. isoheptadecanoyl-cardiolipin synthase (CLPNSI17), EC 2.7.8.-
   2 Phosphatidylglycerol (15-methyl-hexadecanoyl, iso-C17) <-> cardiolipin (15-methyl-hexadecanoyl, iso-C17) + Glycerol  (cytosol)
   Genes: SMUGS5_RS04435
   MetaNetX MNXR80556

26. Glycerol dehydrogenase (GLYCDx), EC 1.1.1.6
   Glycerol + NAD+ -> glycerone + H+ + NADH  (cytosol)
   Genes: (I6L88_RS03000 [WP_002263718.1] or SMUGS5_RS02235 or SMUGS5_RS05920 or I6L88_RS06615 [WP_002263029.1]) or (I6L88_RS03000 [WP_002263718.1] or I6L88_RS06615 [WP_002263029.1] or SMUGS5_RS05920 or SMUGS5_RS02235)
   MetaNetX MNXR69172

27. stearoyl-1-acylglycerol-3-phosphate O-acyltransferase (ACOAAGPAT180), EC 2.3.1.51
   1-octadecanoyl-sn-glycerol 3-phosphate + Stearoyl-CoA (n-C18:0CoA) -> CoA + 1,2-dioctadecanoyl-sn-glycerol 3-phosphate  (cytosol)
   Genes: SMUGS5_RS02820 or WP_002261917.1
   MetaNetX MNXR94334

28. CDP-diacylglycerol synthetase (n-C18:0) (DASYN180), EC 2.7.7.41
   CTP + H+ + 1,2-dioctadecanoyl-sn-glycerol 3-phosphate -> CDP-1,2-dioctadecanoylglycerol + Diphosphate  (cytosol)
   Genes: WP_014835027.1 or SMUGS5_RS08135
   MetaNetX MNXR82154

29. Phosphatidylglycerol synthase (n-C18:0) (PGSA180), EC 2.7.8.5
   CDP-1,2-dioctadecanoylglycerol + Glycerol 3-phosphate -> CMP + H+ + Phosphatidylglycerophosphate (dioctadecanoyl, n-C18:0)  (cytosol)
   Genes: WP_002262451.1 or SMUGS5_RS09730
   MetaNetX MNXR69698

30. phosphatidylglycerol phosphate phosphatase (n-C18:0) (PGPP180), EC 3.1.3.27
   H2O + Phosphatidylglycerophosphate (dioctadecanoyl, n-C18:0) -> Phosphatidylglycerol (dioctadecanoyl, n-C18:0) + phosphate  (cytosol)
   Genes: SMUGS5_RS04040
   MetaNetX MNXR69686

31. Phosphatidylserine syntase (n-C18:0) (PSSA180), EC 2.7.8.8
   CDP-1,2-dioctadecanoylglycerol + L-serine -> CMP + H+ + phosphatidylserine (dioctadecanoyl, n-C18:0)  (cytosol)
   MetaNetX MNXR69817

32. Phosphatidylserine decarboxylase (n-C18:0) (PSD180), EC 4.1.1.65
   H+ + phosphatidylserine (dioctadecanoyl, n-C18:0) -> CO2 + phosphatidylethanolamine (dioctadecanoyl, n-C18:0)  (cytosol)
   MetaNetX MNXR69806

33. Phosphatidate phosphatase (n-C18:0) (PAPA180), EC 3.1.3.4
   H2O + 1,2-dioctadecanoyl-sn-glycerol 3-phosphate -> 1,2-Diacyl-sn-glycerol (dioctadecanoyl, n-C18:0) + phosphate  (cytosol)
   MetaNetX MNXR94236

34. diacylglycerol kinase (n-C18:0) (DAGK180), EC 2.7.1.107
   1,2-Diacyl-sn-glycerol (dioctadecanoyl, n-C18:0) + ATP -> ADP + H+ + 1,2-dioctadecanoyl-sn-glycerol 3-phosphate  (cytosol)
   Genes: SMUGS5_RS07285 or I6L88_RS02015 [WP_002262954.1]
   MetaNetX MNXR94183

35. palmitoyl-1-acylglycerol-3-phosphate O-acyltransferase (ACOAAGPAT160), EC 2.3.1.51
   1-hexadecanoyl-sn-glycerol 3-phosphate + Palmitoyl-CoA (n-C16:0CoA) -> CoA + 1,2-dihexadecanoyl-sn-glycerol 3-phosphate  (cytosol)
   Genes: WP_002261917.1 or SMUGS5_RS02820
   MetaNetX MNXR94332

36. CDP-diacylglycerol synthetase (n-C16:0) (DASYN160), EC 2.7.7.41
   CTP + H+ + 1,2-dihexadecanoyl-sn-glycerol 3-phosphate -> CDP-1,2-dihexadecanoylglycerol + Diphosphate  (cytosol)
   Genes: SMUGS5_RS08135 or WP_014835027.1
   MetaNetX MNXR82153

37. Phosphatidylglycerol synthase (n-C16:0) (PGSA160), EC 2.7.8.5
   CDP-1,2-dihexadecanoylglycerol + Glycerol 3-phosphate -> CMP + H+ + Phosphatidylglycerophosphate (dihexadecanoyl, n-C16:0)  (cytosol)
   Genes: SMUGS5_RS09730 or WP_002262451.1
   MetaNetX MNXR69695

38. phosphatidylglycerol phosphate phosphatase (n-C16:0) (PGPP160), EC 3.1.3.27
   H2O + Phosphatidylglycerophosphate (dihexadecanoyl, n-C16:0) -> Phosphatidylglycerol (dihexadecanoyl, n-C16:0) + phosphate  (cytosol)
   Genes: SMUGS5_RS04040
   MetaNetX MNXR69683

39. isotetradecanoyl-1-acylglycerol-3-phosphate O-acyltransferase (ACOAAGPATI14), EC 2.3.1.51
   1-isotetradecanoyl-sn-glycerol 3-phosphate (12-methyl-tridecanoyl, iso-C14) + fa1coa,Iso-C14:0 CoA Isotetradecanoyl-CoA -> CoA + H+ + 1,2-diisotetradecanoyl-sn-glycerol 3-phosphate (12-methyl-tridecanoyl, iso-C14)  (cytosol)
   Genes: WP_002261917.1 or SMUGS5_RS02820
   MetaNetX MNXR28673

40. isotetradecanoyl-phosphatidate cytidylyltransferase (DASYNI14), EC 2.7.7.41
   CTP + H+ + 1,2-diisotetradecanoyl-sn-glycerol 3-phosphate (12-methyl-tridecanoyl, iso-C14) -> CDP-1,2-diisotetradecanoylglycerol (12-methyl-tridecanoyl, iso-C14) + Diphosphate  (cytosol)
   Genes: SMUGS5_RS08135 or WP_014835027.1
   MetaNetX MNXR80503

41. isotetradecanoyl-CDPdiacylglycerolsn-glycerol-3-phosphate 3-phosphatidyltransferase (PGSAI14), EC 2.7.8.5
   CDP-1,2-diisotetradecanoylglycerol (12-methyl-tridecanoyl, iso-C14) + Glycerol 3-phosphate -> CMP + H+ + Phosphatidylglycerophosphate (12-methyltridecanoyl, iso-C14)  (cytosol)
   Genes: WP_002262451.1 or SMUGS5_RS09730
   MetaNetX MNXR28718

42. isotetradecanoyl-Phosphatidylglycerophosphate phosphohydrolase (PGPPI14), EC 3.1.3.27
   H2O + Phosphatidylglycerophosphate (12-methyltridecanoyl, iso-C14) -> Phosphatidylglycerol (12-methyltridecanoyl, iso-C14) + phosphate  (cytosol)
   Genes: SMUGS5_RS04040
   MetaNetX MNXR28724

43. isotetradecanoyl-glycerol-3-phosphate O-acyltransferase (G3PATI14), EC 2.3.1.15
   Glycerol 3-phosphate + H+ + fa1coa,Iso-C14:0 CoA Isotetradecanoyl-CoA -> 1-isotetradecanoyl-sn-glycerol 3-phosphate (12-methyl-tridecanoyl, iso-C14) + CoA  (cytosol)
   Genes: WP_002268210.1 or (SMUGS5_RS05425 and SMUGS5_RS00210)
   MetaNetX MNXR28664

44. isopentadecanoyl-1-acylglycerol-3-phosphate O-acyltransferase (ACOAAGPATI15), EC 2.3.1.51
   1-isopentadecanoyl-sn-glycerol 3-phosphate (13-methyl-tetradecanoyl, iso-C15) + fa3coa,Iso-C15:0 CoA Isopentadecanoyl-CoA -> CoA + H+ + 1,2-diisopentadecanoyl-sn-glycerol 3-phosphate (13-methyl-tetradecanoyl, iso-C15)  (cytosol)
   Genes: WP_002261917.1 or SMUGS5_RS02820
   MetaNetX MNXR28674

45. isopentadecanoyl-phosphatidate cytidylyltransferase (DASYNI15), EC 2.7.7.41
   CTP + H+ + 1,2-diisopentadecanoyl-sn-glycerol 3-phosphate (13-methyl-tetradecanoyl, iso-C15) -> CDP-1,2-diisopentadecanoylglycerol (13-methyl-tetradecanoyl, iso-C15) + Diphosphate  (cytosol)
   Genes: WP_014835027.1 or SMUGS5_RS08135
   MetaNetX MNXR80504

46. isopentadecanoyl-CDPdiacylglycerolsn-glycerol-3-phosphate 3-phosphatidyltransferase (PGSAI15), EC 2.7.8.5
   CDP-1,2-diisopentadecanoylglycerol (13-methyl-tetradecanoyl, iso-C15) + Glycerol 3-phosphate -> CMP + H+ + Phosphatidylglycerophosphate (13-methyltetradecanoyl, iso-C15)  (cytosol)
   Genes: WP_002262451.1 or SMUGS5_RS09730
   MetaNetX MNXR28719

47. isopentadecanoyl-Phosphatidylglycerophosphate phosphohydrolase (PGPPI15), EC 3.1.3.27
   H2O + Phosphatidylglycerophosphate (13-methyltetradecanoyl, iso-C15) -> Phosphatidylglycerol (13-methyltetradecanoyl, iso-C15) + phosphate  (cytosol)
   Genes: SMUGS5_RS04040
   MetaNetX MNXR28725

48. isopentadecanoyl-glycerol-3-phosphate O-acyltransferase (G3PATI15), EC 2.3.1.15
   Glycerol 3-phosphate + H+ + fa3coa,Iso-C15:0 CoA Isopentadecanoyl-CoA -> 1-isopentadecanoyl-sn-glycerol 3-phosphate (13-methyl-tetradecanoyl, iso-C15) + CoA  (cytosol)
   Genes: WP_002268210.1 or (SMUGS5_RS05425 and SMUGS5_RS00210)
   MetaNetX MNXR28665

49. isoheptadecanoyl-1-acylglycerol-3-phosphate O-acyltransferase (ACOAAGPATI17), EC 2.3.1.51
   1-isoheptadecanoyl-sn-glycerol 3-phosphate (15-methyl-hexadecanoyl, iso-C17) + fa11coa, Iso-C17:0 CoA Isoheptadecanoyl-CoA -> CoA + 1,2-diisoheptadecanoyl-sn-glycerol 3-phosphate (15-methyl-hexadecanoyl, iso-C17)  (cytosol)
   Genes: SMUGS5_RS02820 or WP_002261917.1
   MetaNetX MNXR28672

50. isoheptadecanoyl-phosphatidate cytidylyltransferase (DASYNI17), EC 2.7.7.41
   CTP + H+ + 1,2-diisoheptadecanoyl-sn-glycerol 3-phosphate (15-methyl-hexadecanoyl, iso-C17) -> CDP-1,2-diisoheptadecanoylglycerol (15-methyl-hexadecanoyl, iso-C17) + Diphosphate  (cytosol)
   Genes: SMUGS5_RS08135 or WP_014835027.1
   MetaNetX MNXR80501

51. isoheptadecanoyl-CDPdiacylglycerolsn-glycerol-3-phosphate 3-phosphatidyltransferase (PGSAI17), EC 2.7.8.5
   CDP-1,2-diisoheptadecanoylglycerol (15-methyl-hexadecanoyl, iso-C17) + Glycerol 3-phosphate -> CMP + H+ + Phosphatidylglycerophosphate (15-methyl-hexadecanoyl, iso-C17)  (cytosol)
   Genes: SMUGS5_RS09730 or WP_002262451.1
   MetaNetX MNXR28716

52. isoheptadecanoyl-Phosphatidylglycerophosphate phosphohydrolase (PGPPI17), EC 3.1.3.27
   H2O + Phosphatidylglycerophosphate (15-methyl-hexadecanoyl, iso-C17) -> Phosphatidylglycerol (15-methyl-hexadecanoyl, iso-C17) + phosphate  (cytosol)
   Genes: SMUGS5_RS04040
   MetaNetX MNXR28722

53. isoheptadecanoyl-CDPdiacylglycerol-serine O-phosphatidyltransferase (PSSAI17), EC 2.7.8.8
   CDP-1,2-diisoheptadecanoylglycerol (15-methyl-hexadecanoyl, iso-C17) + L-serine -> CMP + H+ + Phosphatidylserine (15-methyl-hexadecanoyl, iso-C17)  (cytosol)
   MetaNetX MNXR28683

54. isoheptadecanoyl-phosphatidylserine decarboxylase (PSDI17), EC 4.1.1.65
   H+ + Phosphatidylserine (15-methyl-hexadecanoyl, iso-C17) -> CO2 + Phosphatidylethanolamine (15-methyl-hexadecanoyl, iso-C17)  (cytosol)
   MetaNetX MNXR28689

55. isoheptadecanoyl-phosphatidic acid phosphatase (PAI17P), EC 3.1.3.4
   H2O + 1,2-diisoheptadecanoyl-sn-glycerol 3-phosphate (15-methyl-hexadecanoyl, iso-C17) -> 1,2-Diisoheptadecanoyl-sn-glycerol + phosphate  (cytosol)
   MetaNetX MNXR28695

56. isoheptadecanoyl-Diacylglycerol kinase (IHDGK), EC 2.7.1.107
   1,2-Diisoheptadecanoyl-sn-glycerol + ATP -> ADP + H+ + 1,2-diisoheptadecanoyl-sn-glycerol 3-phosphate (15-methyl-hexadecanoyl, iso-C17)  (cytosol)
   Genes: SMUGS5_RS07285 or I6L88_RS02015 [WP_002262954.1]
   MetaNetX MNXR28710

57. isoheptadecanoyl-glycerol-3-phosphate O-acyltransferase (G3PATI17), EC 2.3.1.15
   Glycerol 3-phosphate + fa11coa, Iso-C17:0 CoA Isoheptadecanoyl-CoA -> 1-isoheptadecanoyl-sn-glycerol 3-phosphate (15-methyl-hexadecanoyl, iso-C17) + CoA  (cytosol)
   Genes: WP_002268210.1 or (SMUGS5_RS05425 and SMUGS5_RS00210)
   MetaNetX MNXR28662

58. isohexadecanoyl-1-acylglycerol-3-phosphate O-acyltransferase (ACOAAGPATI16), EC 2.3.1.51
   1-isohexadecanoyl-sn-glycerol 3-phosphate (14-methyl-pentadecanoyl, iso-C16) + fa6coa,Iso-C16:0 CoA Isohexadecanoyl-CoA -> CoA + H+ + 1,2-diisohexadecanoyl-sn-glycerol 3-phosphate (14-methyl-pentadecanoyl, iso-C16)  (cytosol)
   Genes: SMUGS5_RS02820 or WP_002261917.1
   MetaNetX MNXR28676

59. isohexadecanoyl-phosphatidate cytidylyltransferase (DASYNI16), EC 2.7.7.41
   CTP + H+ + 1,2-diisohexadecanoyl-sn-glycerol 3-phosphate (14-methyl-pentadecanoyl, iso-C16) -> CDP-1,2-diisohexadecanoylglycerol (14-methyl-pentadecanoyl, iso-C16) + Diphosphate  (cytosol)
   Genes: WP_014835027.1 or SMUGS5_RS08135
   MetaNetX MNXR80506

60. isohexadecanoyl-CDPdiacylglycerolsn-glycerol-3-phosphate 3-phosphatidyltransferase (PGSAI16), EC 2.7.8.5
   CDP-1,2-diisohexadecanoylglycerol (14-methyl-pentadecanoyl, iso-C16) + Glycerol 3-phosphate -> CMP + H+ + Phosphatidylglycerophosphate (14-methylpentadecanoyl, iso-C16)  (cytosol)
   Genes: SMUGS5_RS09730 or WP_002262451.1
   MetaNetX MNXR28721

61. isohexadecanoyl-Phosphatidylglycerophosphate phosphohydrolase (PGPPI16), EC 3.1.3.27
   H2O + Phosphatidylglycerophosphate (14-methylpentadecanoyl, iso-C16) -> Phosphatidylglycerol (14-methylpentadecanoyl, iso-C16) + phosphate  (cytosol)
   Genes: SMUGS5_RS04040
   MetaNetX MNXR28727

62. isohexadecanoyl-glycerol-3-phosphate O-acyltransferase (G3PATI16), EC 2.3.1.15
   Glycerol 3-phosphate + H+ + fa6coa,Iso-C16:0 CoA Isohexadecanoyl-CoA -> 1-isohexadecanoyl-sn-glycerol 3-phosphate (14-methyl-pentadecanoyl, iso-C16) + CoA  (cytosol)
   Genes: WP_002268210.1 or (SMUGS5_RS00210 and SMUGS5_RS05425)
   MetaNetX MNXR28667

63. anteisopentadecanoyl-1-acylglycerol-3-phosphate O-acyltransferase (ACOAAGPATAI15), EC 2.3.1.51
   1-anteisopentadecanoyl-sn-glycerol 3-phosphate (12-methyl-tetradecanoyl, anteiso-C15) + fa4coa,Anteiso-C15:0 CoA Anteisopentadecanoyl-CoA -> CoA + H+ + 1,2-dianteisopentadecanoyl-sn-glycerol 3-phosphate (12-methyl-tetradecanoyl, anteiso-C15)  (cytosol)
   Genes: SMUGS5_RS02820 or WP_002261917.1
   MetaNetX MNXR28675

64. anteisopentadecanoyl-phosphatidate cytidylyltransferase (DASYNAI15), EC 2.7.7.41
   CTP + H+ + 1,2-dianteisopentadecanoyl-sn-glycerol 3-phosphate (12-methyl-tetradecanoyl, anteiso-C15) -> CDP-1,2-dianteisopentadecanoylglycerol (12-methyl-tetradecanoyl, anteiso-C15) + Diphosphate  (cytosol)
   Genes: WP_014835027.1 or SMUGS5_RS08135
   MetaNetX MNXR80505

65. anteisopentadecanoyl-CDPdiacylglycerolsn-glycerol-3-phosphate 3-phosphatidyltransferase (PGSAAI15), EC 2.7.8.5
   CDP-1,2-dianteisopentadecanoylglycerol (12-methyl-tetradecanoyl, anteiso-C15) + Glycerol 3-phosphate -> CMP + H+ + Phosphatidylglycerophosphate (12-methyl-tetradecanoyl, anteiso-C15)  (cytosol)
   Genes: SMUGS5_RS09730 or WP_002262451.1
   MetaNetX MNXR28720

66. anteisopentadecanoyl-Phosphatidylglycerophosphate phosphohydrolase (PGPPAI15), EC 3.1.3.27
   H2O + Phosphatidylglycerophosphate (12-methyl-tetradecanoyl, anteiso-C15) -> Phosphatidylglycerol (12-methyl-tetradecanoyl, anteiso-C15) + phosphate  (cytosol)
   Genes: SMUGS5_RS04040
   MetaNetX MNXR28726

67. anteisopentadecanoyl-glycerol-3-phosphate O-acyltransferase (G3PATAI15), EC 2.3.1.15
   fa4coa,Anteiso-C15:0 CoA Anteisopentadecanoyl-CoA + Glycerol 3-phosphate + H+ -> 1-anteisopentadecanoyl-sn-glycerol 3-phosphate (12-methyl-tetradecanoyl, anteiso-C15) + CoA  (cytosol)
   Genes: WP_002268210.1 or (SMUGS5_RS00210 and SMUGS5_RS05425)
   MetaNetX MNXR28666

68. anteisoheptadecanoyl-1-acylglycerol-3-phosphate O-acyltransferase (ACOAAGPATAI17), EC 2.3.1.51
   1-anteisoheptadecanoyl-sn-glycerol 3-phosphate (14-methyl-hexadecanoyl, anteiso-C17) + fa12coa,Anteiso-C17:0 CoA Anteisoheptadecanoyl-CoA -> CoA + 1,2-dianteisoheptadecanoyl-sn-glycerol 3-phosphate (14-methyl-hexadecanoyl, anteiso-C17)  (cytosol)
   Genes: SMUGS5_RS02820 or WP_002261917.1
   MetaNetX MNXR28671

69. anteisoheptadecanoyl-phosphatidate cytidylyltransferase (DASYNAI17), EC 2.7.7.41
   CTP + H+ + 1,2-dianteisoheptadecanoyl-sn-glycerol 3-phosphate (14-methyl-hexadecanoyl, anteiso-C17) -> CDP-1,2-dianteisoheptadecanoylglycerol (14-methyl-hexadecanoyl, anteiso-C17) + Diphosphate  (cytosol)
   Genes: SMUGS5_RS08135 or WP_014835027.1
   MetaNetX MNXR80502

70. anteisoheptadecanoyl-CDPdiacylglycerolsn-glycerol-3-phosphate 3-phosphatidyltransferase (PGSAAI17), EC 2.7.8.5
   CDP-1,2-dianteisoheptadecanoylglycerol (14-methyl-hexadecanoyl, anteiso-C17) + Glycerol 3-phosphate -> CMP + H+ + Phosphatidylglycerophosphate (14-methyl-hexadecanoyl, anteiso-C17)  (cytosol)
   Genes: WP_002262451.1 or SMUGS5_RS09730
   MetaNetX MNXR28717

71. anteisoheptadecanoyl-Phosphatidylglycerophosphate phosphohydrolase (PGPPAI17), EC 3.1.3.27
   H2O + Phosphatidylglycerophosphate (14-methyl-hexadecanoyl, anteiso-C17) -> Phosphatidylglycerol (14-methyl-hexadecanoyl, anteiso-C17) + phosphate  (cytosol)
   Genes: SMUGS5_RS04040
   MetaNetX MNXR28723

72. anteisoheptadecanoyl-CDPdiacylglycerol-serine O-phosphatidyltransferase (PSSAAI17), EC 2.7.8.8
   CDP-1,2-dianteisoheptadecanoylglycerol (14-methyl-hexadecanoyl, anteiso-C17) + L-serine -> CMP + H+ + Phosphatidylserine (14-methyl-hexadecanoyl, anteiso-C17)  (cytosol)
   MetaNetX MNXR28684

73. anteisoheptadecanoyl-phosphatidylserine decarboxylase (PSDAI17), EC 4.1.1.65
   H+ + Phosphatidylserine (14-methyl-hexadecanoyl, anteiso-C17) -> CO2 + Phosphatidylethanolamine (14-methyl-hexadecanoyl, anteiso-C17)  (cytosol)
   MetaNetX MNXR28690

74. anteisoheptadecanoyl-phosphatidic acid phosphatase (PAAI17P), EC 3.1.3.4
   H2O + 1,2-dianteisoheptadecanoyl-sn-glycerol 3-phosphate (14-methyl-hexadecanoyl, anteiso-C17) -> 1,2-Dianteisoheptadecanoyl-sn-glycerol + phosphate  (cytosol)
   MetaNetX MNXR28696

75. anteisoheptadecanoyl-UDP-glucosyltransferase (monoglucosyl) (AIHDUDPMG)
   1,2-Dianteisoheptadecanoyl-sn-glycerol + UDPglucose <-> H+ + Monoglucosyl-1,2 dianteisoheptadecanoylglycerol + UDP  (cytosol)
   MetaNetX MNXR80529

76. anteisoheptadecanoyl-UDP-glucosyltransferase (diglucosyl) (AIHDUPDG)
   Monoglucosyl-1,2 dianteisoheptadecanoylglycerol + UDPglucose <-> Diglucosyl-1,2 dianteisoheptadecanoylglycerol + H+ + UDP  (cytosol)
   MetaNetX MNXR80520

77. anteisoheptadecanoyl-Diacylglycerol kinase (IAHDGK), EC 2.7.1.107
   1,2-Dianteisoheptadecanoyl-sn-glycerol + ATP -> ADP + H+ + 1,2-dianteisoheptadecanoyl-sn-glycerol 3-phosphate (14-methyl-hexadecanoyl, anteiso-C17)  (cytosol)
   Genes: I6L88_RS02015 [WP_002262954.1] or SMUGS5_RS07285
   MetaNetX MNXR28711

78. anteisoheptadecanoyl-glycerol-3-phosphate O-acyltransferase (G3PATAI17), EC 2.3.1.15
   fa12coa,Anteiso-C17:0 CoA Anteisoheptadecanoyl-CoA + Glycerol 3-phosphate -> 1-anteisoheptadecanoyl-sn-glycerol 3-phosphate (14-methyl-hexadecanoyl, anteiso-C17) + CoA  (cytosol)
   Genes: WP_002268210.1 or (SMUGS5_RS00210 and SMUGS5_RS05425)
   MetaNetX MNXR28663

79. 6-carboxyhexanoate-CoA ligase (CHCOAL), EC 6.2.1.14
   ATP + CoA + Pimelate -> AMP + Pimeloyl-CoA + Diphosphate  (cytosol)
   MetaNetX MNXR1141

80. diacylglycerol kinase (n-C12:0) (DAGK120), EC 2.7.1.107
   1,2-Diacyl-sn-glycerol (didodecanoyl, n-C12:0) + ATP -> ADP + H+ + 1,2-didodecanoyl-sn-glycerol 3-phosphate  (cytosol)
   Genes: I6L88_RS02015 [WP_002262954.1] or SMUGS5_RS07285
   MetaNetX MNXR94179

81. CDP-diacylglycerol synthetase (n-C12:0) (DASYN120), EC 2.7.7.41
   CTP + H+ + 1,2-didodecanoyl-sn-glycerol 3-phosphate -> CDP-1,2-didodecanoylglycerol + Diphosphate  (cytosol)
   Genes: WP_014835027.1 or SMUGS5_RS08135
   MetaNetX MNXR68647

82. Phosphatidylglycerol synthase (n-C12:0) (PGSA120), EC 2.7.8.5
   CDP-1,2-didodecanoylglycerol + Glycerol 3-phosphate -> CMP + H+ + Phosphatidylglycerophosphate (didodecanoyl, n-C12:0)  (cytosol)
   Genes: SMUGS5_RS09730 or WP_002262451.1
   MetaNetX MNXR69692

83. phosphatidylglycerol phosphate phosphatase (n-C14:0) (PGPP120), EC 3.1.3.27
   H2O + Phosphatidylglycerophosphate (didodecanoyl, n-C12:0) -> Phosphatidylglycerol (didodecanoyl, n-C12:0) + phosphate  (cytosol)
   Genes: SMUGS5_RS04040
   MetaNetX MNXR69680

84. diacylglycerol kinase (n-C14:0) (DAGK140), EC 2.7.1.107
   1,2-Diacyl-sn-glycerol (ditetradecanoyl, n-C14:0) + ATP -> ADP + H+ + 1,2-ditetradecanoyl-sn-glycerol 3-phosphate  (cytosol)
   Genes: SMUGS5_RS07285 or I6L88_RS02015 [WP_002262954.1]
   MetaNetX MNXR94180

85. diacylglycerol kinase (n-C14:1) (DAGK141), EC 2.7.1.107
   1,2-Diacyl-sn-glycerol (ditetradec-7-enoyl, n-C14:1) + ATP -> ADP + H+ + 1,2-ditetradec-7-enoyl-sn-glycerol 3-phosphate  (cytosol)
   Genes: I6L88_RS02015 [WP_002262954.1] or SMUGS5_RS07285
   MetaNetX MNXR94181

86. CDP-diacylglycerol synthetase (n-C14:1) (DASYN141), EC 2.7.7.41
   CTP + H+ + 1,2-ditetradec-7-enoyl-sn-glycerol 3-phosphate -> CDP-1,2-ditetradec-7-enoylglycerol + Diphosphate  (cytosol)
   Genes: SMUGS5_RS08135 or WP_014835027.1
   MetaNetX MNXR68649

87. Phosphatidylglycerol synthase (n-C14:1) (PGSA141), EC 2.7.8.5
   CDP-1,2-ditetradec-7-enoylglycerol + Glycerol 3-phosphate -> CMP + H+ + Phosphatidylglycerophosphate (ditetradec-7-enoyl, n-C14:1)  (cytosol)
   Genes: WP_002262451.1 or SMUGS5_RS09730
   MetaNetX MNXR69694

88. phosphatidylglycerol phosphate phosphatase (n-C14:1) (PGPP141), EC 3.1.3.27
   H2O + Phosphatidylglycerophosphate (ditetradec-7-enoyl, n-C14:1) -> Phosphatidylglycerol (ditetradec-7-enoyl, n-C14:1) + phosphate  (cytosol)
   Genes: SMUGS5_RS04040
   MetaNetX MNXR94244

89. diacylglycerol kinase (n-C16:0) (DAGK160), EC 2.7.1.107
   1,2-Diacyl-sn-glycerol (dihexadecanoyl, n-C16:0) + ATP -> ADP + H+ + 1,2-dihexadecanoyl-sn-glycerol 3-phosphate  (cytosol)
   Genes: SMUGS5_RS07285 or I6L88_RS02015 [WP_002262954.1]
   MetaNetX MNXR82117

90. diacylglycerol kinase (n-C16:1) (DAGK161), EC 2.7.1.107
   1,2-Diacyl-sn-glycerol (dihexadec-9-enoyl, n-C16:1) + ATP -> ADP + H+ + 1,2-dihexadec-9-enoyl-sn-glycerol 3-phosphate  (cytosol)
   Genes: I6L88_RS02015 [WP_002262954.1] or SMUGS5_RS07285
   MetaNetX MNXR94182

91. CDP-diacylglycerol synthetase (n-C16:1) (DASYN161), EC 2.7.7.41
   CTP + H+ + 1,2-dihexadec-9-enoyl-sn-glycerol 3-phosphate -> CDP-1,2-dihexadec-9-enoylglycerol + Diphosphate  (cytosol)
   Genes: SMUGS5_RS08135 or WP_014835027.1
   MetaNetX MNXR68652

92. Phosphatidylglycerol synthase (n-C16:1) (PGSA161), EC 2.7.8.5
   CDP-1,2-dihexadec-9-enoylglycerol + Glycerol 3-phosphate -> CMP + H+ + Phosphatidylglycerophosphate (dihexadec-9-enoyl, n-C16:1)  (cytosol)
   Genes: SMUGS5_RS09730 or WP_002262451.1
   MetaNetX MNXR69697

93. phosphatidylglycerol phosphate phosphatase (n-C16:1) (PGPP161), EC 3.1.3.27
   H2O + Phosphatidylglycerophosphate (dihexadec-9-enoyl, n-C16:1) -> Phosphatidylglycerol (dihexadec-9-enoyl, n-C16:1) + phosphate  (cytosol)
   Genes: SMUGS5_RS04040
   MetaNetX MNXR69685

94. diacylglycerol kinase (n-C18:1) (DAGK181), EC 2.7.1.107
   1,2-Diacyl-sn-glycerol (dioctadec-11-enoyl, n-C18:1) + ATP -> ADP + H+ + 1,2-dioctadec-11-enoyl-sn-glycerol 3-phosphate  (cytosol)
   Genes: I6L88_RS02015 [WP_002262954.1] or SMUGS5_RS07285
   MetaNetX MNXR94184

95. CDP-diacylglycerol synthetase (n-C18:1) (DASYN181), EC 2.7.7.41
   CTP + H+ + 1,2-dioctadec-11-enoyl-sn-glycerol 3-phosphate -> CDP-1,2-dioctadec-11-enoylglycerol + Diphosphate  (cytosol)
   Genes: SMUGS5_RS08135 or WP_014835027.1
   MetaNetX MNXR68654

96. Phosphatidylglycerol synthase (n-C18:1) (PGSA181), EC 2.7.8.5
   CDP-1,2-dioctadec-11-enoylglycerol + Glycerol 3-phosphate -> CMP + H+ + Phosphatidylglycerophosphate (dioctadec-11-enoyl, n-C18:1)  (cytosol)
   Genes: WP_002262451.1 or SMUGS5_RS09730
   MetaNetX MNXR69699

97. phosphatidylglycerol phosphate phosphatase (n-C18:1) (PGPP181), EC 3.1.3.27
   H2O + Phosphatidylglycerophosphate (dioctadec-11-enoyl, n-C18:1) -> Phosphatidylglycerol (dioctadec-11-enoyl, n-C18:1) + phosphate  (cytosol)
   Genes: SMUGS5_RS04040
   MetaNetX MNXR69687

98. Ethanolamine-Phosphate Cytidylyltransferase (EPCTX), EC 2.7.7.14
   (2-Aminoethyl)phosphonate + CTP + H+ -> CMP-2-aminoethylphosphonate + Diphosphate  (cytosol)
   Genes: SMUGS5_RS08195

99. Glycerophosphodiester Phosphodiesterase (Glycerophosphocholine) (GPDDA1), EC 3.1.4.2, 3.1.4.46
   sn-Glycero-3-phosphocholine + H2O -> Choline + Glycerol 3-phosphate + H+  (cytosol)
   Genes: SMUGS5_RS06185 or WP_002264577.1 or SMUGS5_RS03275
   Rhea 16064; KEGG R01030; MetaNetX MNXR100410

100. Choline dehydrogenase (NADP) (CHOLDH)
   Choline + NADP+ <-> betaine aldehyde + H+ + NADPH  (cytosol)
   Genes: SMUGS5_RS08445 or SMUGS5_RS00705

101. glycerol-3-phosphate acyltransferase (C12:0) (G3PAT120), EC 2.3.1.15
   Dodecanoyl-ACP (n-C12:0ACP) + Glycerol 3-phosphate -> 1-acyl-sn-glycerol 3-phosphate(2-) + acyl carrier protein  (cytosol)
   Genes: WP_002268210.1 or (SMUGS5_RS05425 and SMUGS5_RS00210)
   MetaNetX MNXR55513

102. 1-tetradecanoyl-sn-glycerol 3-phosphate O-acyltransferase (n-C12:0) (AGPAT120), EC 2.3.1.51
   1-acyl-sn-glycerol 3-phosphate(2-) + Dodecanoyl-ACP (n-C12:0ACP) -> acyl carrier protein + 1,2-didodecanoyl-sn-glycerol 3-phosphate  (cytosol)
   Genes: WP_002261917.1 or SMUGS5_RS02820
   MetaNetX MNXR68311

103. glycerol-3-phosphate acyltransferase (C14:0) (G3PAT140), EC 2.3.1.15
   Glycerol 3-phosphate + Myristoyl-ACP (n-C14:0ACP) -> 1-tetradecanoyl-sn-glycerol 3-phosphate + acyl carrier protein  (cytosol)
   Genes: WP_002268210.1 or (SMUGS5_RS05425 and SMUGS5_RS00210)
   MetaNetX MNXR69065

104. 1-tetradecanoyl-sn-glycerol 3-phosphate O-acyltransferase (n-C14:0) (AGPAT140), EC 2.3.1.51
   1-tetradecanoyl-sn-glycerol 3-phosphate + Myristoyl-ACP (n-C14:0ACP) -> acyl carrier protein + 1,2-ditetradecanoyl-sn-glycerol 3-phosphate  (cytosol)
   Genes: WP_002261917.1 or SMUGS5_RS02820
   MetaNetX MNXR81582

105. glycerol-3-phosphate acyltransferase (C14:1) (G3PAT141), EC 2.3.1.15
   Glycerol 3-phosphate + cis-tetradec-7-enoyl-[acyl-carrier protein] (n-C14:1) -> 1-tetradec-7-enoyl-sn-glycerol 3-phosphate + acyl carrier protein  (cytosol)
   Genes: WP_002268210.1 or (SMUGS5_RS05425 and SMUGS5_RS00210)
   MetaNetX MNXR69066

106. 1-tetradec-7-enoyl-sn-glycerol 3-phosphate O-acyltransferase (n-C14:1) (AGPAT141), EC 2.3.1.51
   1-tetradec-7-enoyl-sn-glycerol 3-phosphate + cis-tetradec-7-enoyl-[acyl-carrier protein] (n-C14:1) -> acyl carrier protein + 1,2-ditetradec-7-enoyl-sn-glycerol 3-phosphate  (cytosol)
   Genes: WP_002261917.1 or SMUGS5_RS02820
   MetaNetX MNXR68313

107. glycerol-3-phosphate acyltransferase (C16:0) (G3PAT160), EC 2.3.1.15
   Glycerol 3-phosphate + Palmitoyl-ACP (n-C16:0ACP) -> 1-hexadecanoyl-sn-glycerol 3-phosphate + acyl carrier protein  (cytosol)
   Genes: WP_002268210.1 or (SMUGS5_RS05425 and SMUGS5_RS00210)
   MetaNetX MNXR69067

108. 1-hexadecanoyl-sn-glycerol 3-phosphate O-acyltransferase (n-C16:0) (AGPAT160), EC 2.3.1.51
   1-hexadecanoyl-sn-glycerol 3-phosphate + Palmitoyl-ACP (n-C16:0ACP) -> acyl carrier protein + 1,2-dihexadecanoyl-sn-glycerol 3-phosphate  (cytosol)
   Genes: SMUGS5_RS02820 or WP_002261917.1
   MetaNetX MNXR81583

109. glycerol-3-phosphate acyltransferase (C16:1) (G3PAT161), EC 2.3.1.15
   Glycerol 3-phosphate + cis-hexadec-9-enoyl-[acyl-carrier protein] (n-C16:1) -> 1-hexadec-9-enoyl-sn-glycerol 3-phosphate + acyl carrier protein  (cytosol)
   Genes: WP_002268210.1 or (SMUGS5_RS00210 and SMUGS5_RS05425)
   MetaNetX MNXR82925

110. 1-hexadec-7-enoyl-sn-glycerol 3-phosphate O-acyltransferase (n-C16:1) (AGPAT161), EC 2.3.1.51
   1-hexadec-9-enoyl-sn-glycerol 3-phosphate + cis-hexadec-9-enoyl-[acyl-carrier protein] (n-C16:1) -> acyl carrier protein + 1,2-dihexadec-9-enoyl-sn-glycerol 3-phosphate  (cytosol)
   Genes: WP_002261917.1 or SMUGS5_RS02820
   MetaNetX MNXR81585

111. glycerol-3-phosphate acyltransferase (C18:0) (G3PAT180), EC 2.3.1.15
   Glycerol 3-phosphate + Octadecanoyl-ACP (n-C18:0ACP) -> 1-octadecanoyl-sn-glycerol 3-phosphate + acyl carrier protein  (cytosol)
   Genes: WP_002268210.1 or (SMUGS5_RS00210 and SMUGS5_RS05425)
   MetaNetX MNXR82926

112. 1-octadecanoyl-sn-glycerol 3-phosphate O-acyltransferase (n-C18:0) (AGPAT180), EC 2.3.1.51
   1-octadecanoyl-sn-glycerol 3-phosphate + Octadecanoyl-ACP (n-C18:0ACP) -> acyl carrier protein + 1,2-dioctadecanoyl-sn-glycerol 3-phosphate  (cytosol)
   Genes: SMUGS5_RS02820 or WP_002261917.1
   MetaNetX MNXR81586

113. glycerol-3-phosphate acyltransferase (C18:1) (G3PAT181), EC 2.3.1.15
   Glycerol 3-phosphate + cis-octadec-11-enoyl-[acyl-carrier protein] (n-C18:1) -> 1-octadec-11-enoyl-sn-glycerol 3-phosphate + acyl carrier protein  (cytosol)
   Genes: WP_002268210.1 or (SMUGS5_RS05425 and SMUGS5_RS00210)
   MetaNetX MNXR82928

114. 1-octadec-7-enoyl-sn-glycerol 3-phosphate O-acyltransferase (n-C18:1) (AGPAT181), EC 2.3.1.51
   1-octadec-11-enoyl-sn-glycerol 3-phosphate + cis-octadec-11-enoyl-[acyl-carrier protein] (n-C18:1) -> acyl carrier protein + 1,2-dioctadec-11-enoyl-sn-glycerol 3-phosphate  (cytosol)
   Genes: WP_002261917.1 or SMUGS5_RS02820
   MetaNetX MNXR81588

115. glycerol-3-phosphate cytidylyltransferase (G3PCT), EC 2.7.7.39
   CTP + Glycerol 3-phosphate + H+ -> CDPglycerol + Diphosphate  (cytosol)
   MetaNetX MNXR99874

116. Glycerol-3-Phosphate Dehydrogenase (NAD) (G3PD1), EC 1.1.1.94
   Glycerol 3-phosphate + NAD+ <-> Dihydroxyacetone phosphate + H+ + NADH  (cytosol)
   Genes: SMUGS5_RS01395 or SMUGS5_RS01395
   MetaNetX MNXR2438

117. Alkaline Phosphatase (ALKP), EC 3.1.3.1
   Dihydroxyacetone phosphate + H2O -> glycerone + phosphate  (cytosol)
   Genes: I6L88_RS05345 [WP_002267402.1]
   MetaNetX MNXR662

118. Acyl-CoA:glycerone-phosphate O-acyltransferase (GPOAT)
   Acyl coenzyme A + Dihydroxyacetone phosphate <-> 1-acylglycerone 3-phosphate(2-) + CoA + H+  (cytosol)
   Genes: WP_002263079.1 or SMUGS5_RS06555

119. glycerol-3-phosphate dehydrogenase (NADP) (G3PD2), EC 1.1.1.94
   Glycerol 3-phosphate + NADP+ -> Dihydroxyacetone phosphate + H+ + NADPH  (cytosol)
   Genes: SMUGS5_RS01395 or SMUGS5_RS01395
   Rhea 11099; KEGG R00844; MetaNetX MNXR99877

120. glycerol-3-phosphate dehydrogenase (ubiquinone-8) (G3PD5), EC 1.1.99.5
   Glycerol 3-phosphate + Ubiquinone-8 -> Dihydroxyacetone phosphate + Ubiquinol-8  (cytosol)
   Genes: WP_014834818.1
   MetaNetX MNXR69074

121. glycerol 3 phosphate dehydrogenase FAD (G3PD8), EC 1.1.5.3
   FAD + Glycerol 3-phosphate -> Dihydroxyacetone phosphate + FADH2  (cytosol)
   Genes: WP_014834818.1
   MetaNetX MNXR82937

122. Glycerophosphodiester phosphodiesterase (Glycerophosphoethanolamine) (GPDDA2), EC 3.1.4.46
   sn-Glycero-3-phosphoethanolamine + H2O -> Ethanolamine + Glycerol 3-phosphate + H+  (cytosol)
   Genes: SMUGS5_RS06185 or WP_002264577.1 or SMUGS5_RS03275
   MetaNetX MNXR2803

123. Glycerophosphodiester phosphodiesterase (Glycerophosphoglycerol) (GPDDA4), EC 3.1.4.46
   Glycerophosphoglycerol + H2O -> Glycerol 3-phosphate + Glycerol + H+  (cytosol)
   Genes: SMUGS5_RS06185 or WP_002264577.1 or SMUGS5_RS03275
   MetaNetX MNXR69183

124. anteisopentadecanoyl-Diacylglycerol kinase (IAPDGK), EC 2.7.1.107
   1,2-Dianteisopentadecanoyl-sn-glycerol + ATP -> ADP + H+ + 1,2-dianteisopentadecanoyl-sn-glycerol 3-phosphate (12-methyl-tetradecanoyl, anteiso-C15)  (cytosol)
   Genes: SMUGS5_RS07285 or I6L88_RS02015 [WP_002262954.1]
   MetaNetX MNXR28714

125. isohexadecanoyl-Diacylglycerol kinase (IHXDGK), EC 2.7.1.107
   1,2-Diisohexadecanoyl-sn-glycerol + ATP -> ADP + H+ + 1,2-diisohexadecanoyl-sn-glycerol 3-phosphate (14-methyl-pentadecanoyl, iso-C16)  (cytosol)
   Genes: SMUGS5_RS07285 or I6L88_RS02015 [WP_002262954.1]
   MetaNetX MNXR28715

126. isopentadecanoyl-Diacylglycerol kinase (IPDGK), EC 2.7.1.107
   1,2-Diisopentadecanoyl-sn-glycerol + ATP -> ADP + H+ + 1,2-diisopentadecanoyl-sn-glycerol 3-phosphate (13-methyl-tetradecanoyl, iso-C15)  (cytosol)
   Genes: I6L88_RS02015 [WP_002262954.1] or SMUGS5_RS07285
   MetaNetX MNXR28713

127. isotetradecanoyl-Diacylglycerol kinase (ITDGK), EC 2.7.1.107
   1,2-Diisotetradecanoyl-sn-glycerol + ATP -> ADP + H+ + 1,2-diisotetradecanoyl-sn-glycerol 3-phosphate (12-methyl-tridecanoyl, iso-C14)  (cytosol)
   Genes: I6L88_RS02015 [WP_002262954.1] or SMUGS5_RS07285
   MetaNetX MNXR28712

128. Lysolecithin 2,3-acylmutase (LPCHOL23AM)
   2-Acyl-Sn-Glycero-3-Phosphocholine <-> lysophosphatidylcholine  (cytosol)
   Genes: SMUGS5_RS06395 or glmM [WP_002267731.1]

129. Phosphoethanolamine Cytidyltransferase (PETHCT), EC 2.7.7.14
   CTP + O-phosphonatoethanaminium(1-) + H+ -> CDP-ethanolamine(1-) + Diphosphate  (cytosol)
   Genes: SMUGS5_RS08195
   Rhea 24595; KEGG R02038; MetaNetX MNXR102498

130. Alkyl Acylglycerol Phosphoethanolamine Transferase (AGLPET)
   1-alkyl 2-acylglycerol + CDP-ethanolamine(1-) + H+ -> 1-alkyl 2-acylglycerol 3-phosphoethanolamine + CMP + H2O  (cytosol)
   Genes: WP_002265282.1 or SMUGS5_RS02060

Genes: SMUGS5_RS07855, SMUGS5_RS06030, WP_002268090.1, WP_002261917.1, SMUGS5_RS02820, WP_002265282.1, SMUGS5_RS02060, I6L88_RS05345, SMUGS5_RS08445, SMUGS5_RS00705, SMUGS5_RS04435, I6L88_RS02015, SMUGS5_RS07285, WP_014835027.1, SMUGS5_RS08135, SMUGS5_RS08195, WP_002268210.1, SMUGS5_RS05425, SMUGS5_RS00210, SMUGS5_RS01395, WP_014834818.1, I6L88_RS03000, SMUGS5_RS02235, SMUGS5_RS05920, I6L88_RS06615, SMUGS5_RS06185, WP_002264577.1, SMUGS5_RS03275, WP_002263079.1, SMUGS5_RS06555, SMUGS5_RS06395, glmM, SMUGS5_RS04040, SMUGS5_RS09730, WP_002262451.1